29388.310 (emmamglass/ProbioticsAndWomensHealth): Valine, leucine and isoleucine degradation
Organism: Staphylococcus capitis
17 reactions and 15 genes.
The model file names no subsystems; reactions are grouped by the subsystem or pathway that their identifiers have in BiGG, VMH, KEGG or MetaCyc, so a group may be only a fragment of its pathway.
The model names genes by KEGG entries, such as scap:AYP1020_1196. These are probably homologs, not this organism's own genes.

1. (S)-Methylmalonate semialdehyde:NAD+ oxidoreductase, EC 1.2.1.3
   3-Oxo-2-methylpropanoate + H2O + NAD <-> Methylmalonate + NADH + 2 H+  (cytosol)
   Genes: scap:AYP1020_1196 or scap:AYP1020_1677 or sld:T261_0279 or scap:AYP1020_1309

2. 3-Hydroxy-2-methylpropanoate:NAD+ oxidoreductase, EC 1.1.1.31, 1.1.1.35
   (2R)-3-hydroxy-2-methylpropanoate + NAD <-> (2S)-2-methyl-3-oxopropanoate + NADH + H+  (cytosol)
   Genes: agg:C1N71_08175 or rhj:HZY79_16025

3. L-Valine:NAD+ oxidoreductase(deaminating), EC 1.4.1.-, 1.4.1.23, 1.4.1.9
   L-Valine + H2O + NAD <-> NADH + NH3 + H+ + 3-Methyl-2-oxobutanoate  (cytosol)
   Genes: scap:AYP1020_0534

4. 3-methyl-2-oxobutanoate dehydrogenase, EC 1.2.4.4
   TPP + H+ + 3-Methyl-2-oxobutanoate <-> CO2 + 2-Methyl-1-hydroxypropyl-TPP  (cytosol)
   Genes: sta:STHERM_c19760 or scap:AYP1020_0815 or scap:AYP1020_0816

5. 3-methyl-2-oxobutanoate dehydrogenase, 2-Methyl-1-hydroxypropyl-ThPP transforming, EC 1.2.4.4
   2-Methyl-1-hydroxypropyl-TPP + Lipoamide <-> TPP + S-(2-Methylpropionyl)-dihydrolipoamide  (cytosol)
   Genes: sta:STHERM_c19760 or scap:AYP1020_0815 or scap:AYP1020_0816

6. 3-methyl-2-oxobutanoate dehydrogenase, 4-Methyl-2-oxopentanoate transforming, EC 1.2.4.4
   4MOP + TPP + H+ <-> 3-Methyl-1-hydroxybutyl-TPP + CO2  (cytosol)
   Genes: sta:STHERM_c19760 or scap:AYP1020_0815 or scap:AYP1020_0816

7. 3-methyl-2-oxobutanoate dehydrogenase, 3-Methyl-2-oxopentanoate transforming, EC 1.2.4.4
   TPP + H+ + 3MOP <-> 2-Methyl-1-hydroxybutyl-TPP + CO2  (cytosol)
   Genes: sta:STHERM_c19760 or scap:AYP1020_0815 or scap:AYP1020_0816

8. Dihydrolipoyllysine-Residue (2-Methylpropanoyl)Transferase, Isobutyryl-Coa Forming, EC 2.3.1.168
   S-(2-Methylpropionyl)-dihydrolipoamide + CoA <-> Isobutyryl-CoA + Dihydrolipoamide  (cytosol)
   Genes: scap:AYP1020_0814

9. Valine Transaminase, EC 2.6.1.42, 2.6.1.6
   2-Oxoglutarate + L-Valine <-> L-Glutamate + 3-Methyl-2-oxobutanoate  (cytosol)
   Genes: scap:AYP1020_2305

10. Isoleucine Transaminase, EC 2.6.1.42
   2-Oxoglutarate + L-Isoleucine <-> L-Glutamate + 3MOP  (cytosol)
   Genes: scap:AYP1020_2305

11. BRANCHED-CHAINAMINOTRANSFERLEU-RXN, EC 2.6.1.42, 2.6.1.6, 2.6.1.67
   2-Oxoglutarate + L-Leucine <-> L-Glutamate + 4MOP  (cytosol)
   Genes: scap:AYP1020_2305

12. L-leucine:NAD+ oxidoreductase(deaminating), EC 1.4.1.9
   L-Leucine + H2O + NAD <-> 4MOP + NADH + NH3 + H+  (cytosol)
   Genes: scap:AYP1020_0534

13. (S)-3-Hydroxyisobutyryl-CoA hydro-lyase, EC 4.2.1.17
   Methacrylyl-CoA + H2O <-> (S)-3-Hydroxyisobutyryl-CoA  (cytosol)
   Genes: dex:HWD60_13890

14. Unsaturated Acyl-Coa Hydratase, EC 4.2.1.17
   2-methyl-3-hydroxy-butyryl-CoA <-> Tiglyl-CoA + H2O  (cytosol)
   Genes: dex:HWD60_13890

15. Isovaleryl-Coa Dehydrogenase, EC 1.3.8.4, 1.3.99.10, 1.3.99.3
   FAD + Isovaleryl-CoA <-> FADH2 + Dimethylacryloyl-CoA  (cytosol)
   Genes: fsl:EJO69_04790

16. Enoyl-Coa Hydratase, 3-Hydroxyisovaleryl-Coa Forming, EC 4.2.1.17
   Dimethylacryloyl-CoA + H2O <-> 3-Hydroxyisovaleryl-CoA  (cytosol)
   Genes: dex:HWD60_13890

17. (R)-Methylmalonyl-Coa Coa-Carbonylmutase, EC 5.4.99.2
   L-methylmalonyl-CoA <-> Succinyl-CoA  (cytosol)
   Genes: lis:LIL_20263

Genes: scap:AYP1020_1196, scap:AYP1020_1677, sld:T261_0279, scap:AYP1020_1309, scap:AYP1020_0814, sta:STHERM_c19760, scap:AYP1020_0815, scap:AYP1020_0816, agg:C1N71_08175, rhj:HZY79_16025, scap:AYP1020_0534, scap:AYP1020_2305, dex:HWD60_13890, fsl:EJO69_04790, lis:LIL_20263